Pentose and glucuronate interconversions in Enterococcus faecalis D32
Subsystem of AGORA2 Enterococcus faecalis D32, a genome-scale metabolic model of Enterococcus faecalis D32, version 2.01. It holds 16 reactions and 21 genes.

1. arabinose-5-phosphate isomerase (A5PISO), EC 5.3.1.13
   D-ribulose 5-phosphate(2-) <=> D-Arabinose 5-phosphate  (cytosol)
   Genes: EFD32_RS01965

2. D-Arabinonate hydro-lyase (ABNTHL)
   D-Arabinonate <=> 2-Dehydro-3-deoxy-D-xylonate + H2O  (cytosol)
   Genes: WP_002361446.1

3. L-arabinitol:NADP oxidoreductase (ABTOXy), EC 1.1.1.21
   L-arabinitol + NADP+ <=> L-arabinose + H+ + NADPH  (cytosol)
   Genes: EFD32_RS05025 or EFD32_RS02425

4. L-arabinose isomerase (ARAI), EC 5.3.1.4
   L-arabinose <=> L-Ribulose  (cytosol)
   Genes: EFD32_RS11155 or WP_002359619.1

5. 2-deoxy-D-gluconate 3-dehydrogenase (DOGDH)
   2-Deoxy-D-gluconate + NAD+ <=> 3-Dehydro-2-deoxy-D-gluconate + H+ + NADH  (cytosol)
   Genes: EFD32_RS01970

6. D-Gluconate:NAD+ 5-oxidoreductase (GLCNOR)
   D-gluconate + NAD+ <=> 5-Dehydro-D-gluconate + H+ + NADH  (cytosol)
   Genes: WP_002355302.1

7. ATP:D-galacturonate 1-phosphotransferase (GLRNTPT)
   ATP + D-Galacturonate <=> ADP + D-Galacturonate 1-phosphate  (cytosol)
   Genes: WP_002355702.1

8. D-mannonate hydrolyase (MNNH), EC 4.2.1.8
   D-Mannonate => 2-Dehydro-3-deoxy-D-gluconate + H2O  (cytosol)
   Genes: EFD32_RS14000 or WP_002391152.1

9. 2-dehydro-3-deoxygluconokinase (DDGLK), EC 2.7.1.178, 2.7.1.45
   2-Dehydro-3-deoxy-D-gluconate + ATP => 2-Dehydro-3-deoxy-D-gluconate 6-phosphate + ADP + H+  (cytosol)
   Genes: EFD32_RS01960 or EFD32_RS12320

10. 2-deoxy-D-gluconate 3-dehydrogenase (DGC3D2)
   2-Dehydro-3-deoxy-D-gluconate + NAD+ <=> 2,5-Diketo-3-deoxy-D-gluconate + H+ + NADH  (cytosol)
   Genes: EFD32_RS01970

11. L-ribulose-5-phosphate 3-epimerase (RB5PE), EC 5.1.3.22, 5.-.-.-
   L-Ribulose 5-phosphate <=> L-Xylulose 5-phosphate  (cytosol)
   Genes: 1206105.3.2724_38.peg

12. L-ribulose-phosphate 4-epimerase (RBP4E), EC 5.1.3.4
   L-Ribulose 5-phosphate <=> D-xylulose 5-phosphate(2-)  (cytosol)
   Genes: EFD32_RS04995

13. Rhamnulokinase (RMK2), EC 2.7.1.5
   ATP + L-xylulose <=> ADP + H+ + L-Xylulose 1-phosphate  (cytosol)
   Genes: EFD32_RS02000 or WP_002380030.1

14. UDP-glucose 4,6-hydro-lyase (UDP-4-dehydro-6-deoxy-D-glucose-forming) (UDPG46HL)
   UDPglucose <=> H2O + UDP-4-dehydro-6-deoxy-D-glucose  (cytosol)
   Genes: WP_002391152.1 or EFD32_RS14000

15. UDPglucoseNAD+ oxidoreductase (UDPGDr), EC 1.1.1.22
   H2O + 2 NAD+ + UDPglucose <=> 3 H+ + 2 NADH + UDP-D-glucuronate  (cytosol)
   Genes: WP_014862286.1 or EFD32_RS09835

16. xylose isomerase (XYLI1), EC 5.3.1.5
   aldehydo-D-xylose <=> D-xylulose  (cytosol)
   Genes: WP_002365621.1 or EFD32_RS06460

Genes: EFD32_RS01965, WP_002361446.1, EFD32_RS05025, EFD32_RS02425, EFD32_RS11155, WP_002359619.1, EFD32_RS01960, EFD32_RS12320, EFD32_RS01970, WP_002355302.1, WP_002355702.1, EFD32_RS14000, WP_002391152.1, 1206105.3.2724_38.peg, EFD32_RS04995, EFD32_RS02000, WP_002380030.1, WP_014862286.1, EFD32_RS09835, WP_002365621.1, EFD32_RS06460